A KEGG organism pathway
Organism: Pseudomonas sp. SD17-1 (Prokaryotes > Bacteria > other Gammaproteobacteria > Pseudomonas)
Genes are placed on KEGG's reference pathway by orthology. The organism may not use every step.
Only part of this genome's gene assignments is listed here.

Reaction sequence 1 (genes listed for only part of it)
1) Malonyl-[acyl-carrier protein] => Malonyl-[acp] methyl ester. S-Adenosyl-L-methionine + Malonyl-[acyl-carrier protein] <=> S-Adenosyl-L-homocysteine + Malonyl-[acp] methyl ester (R09543, EC 2.1.1.197). Catalysed by malonyl-CoA O-methyltransferase: bioC (N0B28_24135).
2) Malonyl-[acp] methyl ester => 3-Ketoglutaryl-[acp] methyl ester. Malonyl-[acp] methyl ester + Malonyl-[acyl-carrier protein] <=> 3-Ketoglutaryl-[acp] methyl ester + CO2 + Acyl-carrier protein (R10115, EC 2.3.1.179, 2.3.1.41). Catalysed by 3-oxoacyl-[acyl-carrier-protein] synthase I: fabB (N0B28_08920); 3-oxoacyl-[acyl-carrier-protein] synthase II: fabF (N0B28_18700).
3) 3-Ketoglutaryl-[acp] methyl ester => 3-Hydroxyglutaryl-[acp] methyl ester. Reaction R10116.
4) 3-Hydroxyglutaryl-[acp] methyl ester => Enoylglutaryl-[acp] methyl ester. Reaction R10117.
5) Enoylglutaryl-[acp] methyl ester => Glutaryl-[acp] methyl ester. Enoylglutaryl-[acp] methyl ester + NADPH + H+ <=> Glutaryl-[acp] methyl ester + NADP+ (R10118, EC 1.3.1.10). Catalysed by enoyl-[acyl-carrier protein] reductase I: fabI (N0B28_17425).
6) Glutaryl-[acp] methyl ester => 3-Ketopimeloyl-[acp] methyl ester. Glutaryl-[acp] methyl ester + Malonyl-[acyl-carrier protein] <=> 3-Ketopimeloyl-[acp] methyl ester + CO2 + Acyl-carrier protein (R10119, EC 2.3.1.179, 2.3.1.41). Catalysed by 3-oxoacyl-[acyl-carrier-protein] synthase I: fabB; 3-oxoacyl-[acyl-carrier-protein] synthase II: fabF.
7) 3-Ketopimeloyl-[acp] methyl ester => 3-Hydroxypimeloyl-[acp] methyl ester. Reaction R10120.
8) 3-Hydroxypimeloyl-[acp] methyl ester => Enoylpimeloyl-[acp] methyl ester. Reaction R10121.
9) Enoylpimeloyl-[acp] methyl ester => Pimeloyl-[acyl-carrier protein] methyl ester. Enoylpimeloyl-[acp] methyl ester + NADPH + H+ <=> Pimeloyl-[acyl-carrier protein] methyl ester + NADP+ (R10122, EC 1.3.1.10). Catalysed by enoyl-[acyl-carrier protein] reductase I: fabI.
10) Pimeloyl-[acyl-carrier protein] methyl ester => Pimeloyl-[acyl-carrier protein]. Reaction R09725.

Reaction sequence 2
1) L-Glutamate => gamma-L-Glutamyl-L-cysteine. ATP + L-Glutamate + L-Cysteine <=> ADP + Orthophosphate + gamma-L-Glutamyl-L-cysteine (R00894, EC 6.3.2.2). Catalysed by glutamate---cysteine ligase: gshA (N0B28_01040).
2) gamma-L-Glutamyl-L-cysteine => Glutathione. ATP + gamma-L-Glutamyl-L-cysteine + Glycine <=> ADP + Orthophosphate + Glutathione (R00497, EC 6.3.2.3). Catalysed by glutathione synthase: gshB (N0B28_01830).

Reaction sequence 3 (genes listed for only part of it)
1) L-Glutamate => L-Glutamyl-tRNA(Glu). tRNA(Glu) + L-Glutamate + ATP <=> L-Glutamyl-tRNA(Glu) + Diphosphate + AMP (R05578, EC 6.1.1.17). Catalysed by glutamyl-tRNA synthetase: gltX (N0B28_18625).
2) L-Glutamyl-tRNA(Glu) => (S)-4-Amino-5-oxopentanoate. L-Glutamyl-tRNA(Glu) + NADPH + H+ <=> (S)-4-Amino-5-oxopentanoate + tRNA(Glu) + NADP+ (R04109, EC 1.2.1.70). Catalysed by glutamyl-tRNA reductase: hemA (N0B28_03870).
3) (S)-4-Amino-5-oxopentanoate => 5-Aminolevulinate. Reaction R02272.
4) 5-Aminolevulinate => Porphobilinogen. 2 5-Aminolevulinate <=> Porphobilinogen + 2 H2O (R00036, EC 4.2.1.24). Catalysed by porphobilinogen synthase: hemB (N0B28_25245).
5) Porphobilinogen => Hydroxymethylbilane. 4 Porphobilinogen + H2O <=> Hydroxymethylbilane + 4 Ammonia (R00084, EC 2.5.1.61). Catalysed by hydroxymethylbilane synthase: hemC (N0B28_25345).
6) Hydroxymethylbilane => Uroporphyrinogen III. Reaction R03165.
7) Uroporphyrinogen III => Coproporphyrinogen III. Uroporphyrinogen III <=> Coproporphyrinogen III + 4 CO2 (R03197, EC 4.1.1.37). Catalysed by uroporphyrinogen decarboxylase: hemE (N0B28_24560).
8) Coproporphyrinogen III => Protoporphyrinogen IX. Coproporphyrinogen III + Oxygen <=> Protoporphyrinogen IX + 2 CO2 + 2 H2O (R03220, EC 1.3.3.3). Catalysed by coproporphyrinogen III oxidase: hemF (N0B28_00130). Alternatively: Coproporphyrinogen III + 2 S-Adenosyl-L-methionine <=> Protoporphyrinogen IX + 2 CO2 + 2 L-Methionine + 2 5'-Deoxyadenosine (R06895, EC 1.3.98.3). Catalysed by oxygen-independent coproporphyrinogen III oxidase: hemN (N0B28_08480).
9) Protoporphyrinogen IX => Protoporphyrin. Reaction R03222 or R09489 or R12605.
10) Protoporphyrin => Heme. Reaction R00310.

Reaction sequence 4 (genes listed for only part of it)
1) L-Glutamyl-tRNA(Glu) => (S)-4-Amino-5-oxopentanoate. Reaction R04109 (hemA), as in step 2 of reaction sequence 3.
2) (S)-4-Amino-5-oxopentanoate => 5-Aminolevulinate. Reaction R02272.
3) 5-Aminolevulinate => Porphobilinogen. Reaction R00036 (hemB), as in step 4 of reaction sequence 3.
4) Porphobilinogen => Hydroxymethylbilane. Reaction R00084 (hemC), as in step 5 of reaction sequence 3.
5) Hydroxymethylbilane => Uroporphyrinogen III. Reaction R03165.
6) Uroporphyrinogen III => Precorrin 2. 2 S-Adenosyl-L-methionine + Uroporphyrinogen III <=> 2 S-Adenosyl-L-homocysteine + Precorrin 2 (R03194, EC 2.1.1.107). Catalysed by uroporphyrin-III C-methyltransferase / precorrin-2 dehydrogenase / sirohydrochlorin ferrochelatase: cysG (N0B28_16345).
7) Precorrin 2 => Sirohydrochlorin. Precorrin 2 + NAD+ <=> Sirohydrochlorin + NADH + H+ (R03947, EC 1.3.1.76). Catalysed by uroporphyrin-III C-methyltransferase / precorrin-2 dehydrogenase / sirohydrochlorin ferrochelatase: cysG.
8) Sirohydrochlorin => Siroheme. Siroheme + 2 H+ <=> Fe2+ + Sirohydrochlorin (R02864, EC 4.99.1.4). Catalysed by uroporphyrin-III C-methyltransferase / precorrin-2 dehydrogenase / sirohydrochlorin ferrochelatase: cysG.

Reaction sequence 5 (genes listed for only part of it)
1) D-Erythrose 4-phosphate <=> 4-Phospho-D-erythronate. D-Erythrose 4-phosphate + NAD+ + H2O <=> 4-Phospho-D-erythronate + NADH + H+ (R01825, EC 1.2.1.72). Catalysed by D-erythrose 4-phosphate dehydrogenase: epd (N0B28_01990).
2) 4-Phospho-D-erythronate <=> 2-Oxo-3-hydroxy-4-phosphobutanoate. Reaction R04210.
3) 2-Oxo-3-hydroxy-4-phosphobutanoate <=> O-Phospho-4-hydroxy-L-threonine. O-Phospho-4-hydroxy-L-threonine + 2-Oxoglutarate <=> 2-Oxo-3-hydroxy-4-phosphobutanoate + L-Glutamate (R05085, EC 2.6.1.52). Catalysed by phosphoserine aminotransferase: serC (N0B28_19255).
4) O-Phospho-4-hydroxy-L-threonine => 2-Amino-3-oxo-4-phosphonooxybutyrate. O-Phospho-4-hydroxy-L-threonine + NAD+ <=> 2-Amino-3-oxo-4-phosphonooxybutyrate + NADH + H+ (R05681, EC 1.1.1.262). Catalysed by 4-hydroxythreonine-4-phosphate dehydrogenase: pdxA (N0B28_23930).
5) 2-Amino-3-oxo-4-phosphonooxybutyrate => 3-Amino-2-oxopropyl phosphate. 2-Amino-3-oxo-4-phosphonooxybutyrate <=> 3-Amino-2-oxopropyl phosphate + CO2 (R07406, EC 1.1.1.262). Catalysed by 4-hydroxythreonine-4-phosphate dehydrogenase: pdxA.
6) 3-Amino-2-oxopropyl phosphate => Pyridoxine phosphate. Reaction R05838.
7) Pyridoxine phosphate => Pyridoxal phosphate. Reaction R00278.

Reaction sequence 6 (genes listed for only part of it)
1) L-Aspartate => Iminoaspartate. Reaction R00481 or R07410 or R07407.
2) Iminoaspartate => Quinolinate. Quinolinate + 2 H2O + Orthophosphate <=> Iminoaspartate + Glycerone phosphate (R04292, EC 2.5.1.72). Catalysed by quinolinate synthase: nadA (N0B28_06685).
3) Quinolinate => Nicotinate D-ribonucleotide. Reaction R03348.
4) Nicotinate D-ribonucleotide => Deamino-NAD+. ATP + Nicotinate D-ribonucleotide <=> Diphosphate + Deamino-NAD+ (R03005, EC 2.7.7.18). Catalysed by nicotinate-nucleotide adenylyltransferase: nadD (N0B28_23020).
5) Deamino-NAD+ => NAD+. ATP + Deamino-NAD+ + Ammonia <=> AMP + Diphosphate + NAD+ (R00189, EC 6.3.1.5). Catalysed by NAD+ synthase: nadE (N0B28_02435).

Further reactions
  Cobalt-factor III => Cobalt-precorrin 4. S-Adenosyl-L-methionine + Cobalt-factor III + Reduced acceptor <=> S-Adenosyl-L-homocysteine + Cobalt-precorrin 4 + Acceptor (R11580, EC 2.1.1.272). Catalysed by cobalt-precorrin 5A hydrolase / cobalt-factor III methyltransferase / precorrin-3B C17-methyltransferase: cobJ (N0B28_02675).
  Cobalt-precorrin 4 => Cobalt-precorrin 5A. Cobalt-precorrin 4 + S-Adenosyl-L-methionine <=> Cobalt-precorrin 5A + S-Adenosyl-L-homocysteine (R05810, EC 2.1.1.271). Catalysed by precorrin-4/cobalt-precorrin-4 C11-methyltransferase: cobM (N0B28_13705).
  Cobalt-precorrin 5A => Cobalt-precorrin 5B. Cobalt-precorrin 5A + H2O <=> Cobalt-precorrin 5B + Acetaldehyde (R07772, EC 3.7.1.12). Catalysed by cobalt-precorrin 5A hydrolase / cobalt-factor III methyltransferase / precorrin-3B C17-methyltransferase: cobJ.
  Precorrin 3B => Precorrin 4. S-Adenosyl-L-methionine + Precorrin 3B <=> S-Adenosyl-L-homocysteine + Precorrin 4 (R05180, EC 2.1.1.131). Catalysed by cobalt-precorrin 5A hydrolase / cobalt-factor III methyltransferase / precorrin-3B C17-methyltransferase: cobJ.
  Precorrin 4 => Precorrin 5. S-Adenosyl-L-methionine + Precorrin 4 <=> S-Adenosyl-L-homocysteine + Precorrin 5 (R05181, EC 2.1.1.133). Catalysed by precorrin-4/cobalt-precorrin-4 C11-methyltransferase: cobM.
  GTP => 2,5-Diamino-6-(5-phospho-D-ribosylamino)pyrimidin-4(3H)-one. GTP + 4 H2O <=> Formate + 2,5-Diamino-6-(5-phospho-D-ribosylamino)pyrimidin-4(3H)-one + 2 Orthophosphate (R00425, EC 3.5.4.25). Catalysed by GTP cyclohydrolase II: ribA (N0B28_23305); 3,4-dihydroxy 2-butanone 4-phosphate synthase / GTP cyclohydrolase II: ribBA (N0B28_23335).
  D-Ribulose 5-phosphate => L-3,4-Dihydroxybutan-2-one 4-phosphate. D-Ribulose 5-phosphate <=> L-3,4-Dihydroxybutan-2-one 4-phosphate + Formate (R07281, EC 4.1.99.12). Catalysed by 3,4-dihydroxy 2-butanone 4-phosphate synthase / GTP cyclohydrolase II: ribBA.
  Thiamin monophosphate => Thiamin diphosphate. ATP + Thiamin monophosphate <=> ADP + Thiamin diphosphate (R00617, EC 2.7.4.16). Catalysed by thiamine-monophosphate kinase: thiL (N0B28_23320).
  4-Hydroxy-3-polyprenylbenzoate => 2-Polyprenylphenol. 2-Polyprenylphenol + CO2 <=> 4-Hydroxy-3-polyprenylbenzoate (R04985, EC 4.1.1.98). Catalysed by flavin prenyltransferase: ubiX (N0B28_23075).
  2-Polyprenyl-6-hydroxyphenol => 2-Polyprenyl-6-methoxyphenol. 2-Polyprenyl-6-hydroxyphenol + S-Adenosyl-L-methionine <=> 2-Polyprenyl-6-methoxyphenol + S-Adenosyl-L-homocysteine (R08769, EC 2.1.1.222). Catalysed by 2-polyprenyl-6-hydroxyphenyl methylase / 3-demethylubiquinone-9 3-methyltransferase: ubiG (N0B28_19275).
  2-Polyprenyl-6-methoxyphenol => 2-Methoxy-6-all-trans-polyprenyl-1,4-benzoquinol. 2-Polyprenyl-6-methoxyphenol + Oxygen <=> 2-Methoxy-6-all-trans-polyprenyl-1,4-benzoquinol + H2O (R12658, EC 1.14.13.-). Catalysed by 2-octaprenyl-6-methoxyphenol hydroxylase: ubiH (N0B28_25130).
  3-Demethylubiquinol => Ubiquinol. S-Adenosyl-L-methionine + 3-Demethylubiquinol <=> S-Adenosyl-L-homocysteine + Ubiquinol (R12657, EC 2.1.1.64). Catalysed by 2-polyprenyl-6-hydroxyphenyl methylase / 3-demethylubiquinone-9 3-methyltransferase: ubiG.
  Adenosyl cobinamide => Adenosyl cobinamide phosphate. Adenosyl cobinamide + ATP <=> Adenosyl cobinamide phosphate + ADP (R05221, EC 2.7.1.156). Catalysed by adenosylcobinamide kinase / adenosylcobinamide-phosphate guanylyltransferase: cobU (N0B28_19700).
  Adenosyl cobinamide => Adenosyl cobinamide phosphate. Adenosyl cobinamide + GTP <=> Adenosyl cobinamide phosphate + GDP (R06558, EC 2.7.1.156). Catalysed by adenosylcobinamide kinase / adenosylcobinamide-phosphate guanylyltransferase: cobU.
  Adenosyl cobinamide phosphate => Adenosine-GDP-cobinamide. Adenosyl cobinamide phosphate + GTP <=> Adenosine-GDP-cobinamide + Diphosphate (R05222, EC 2.7.7.62). Catalysed by adenosylcobinamide kinase / adenosylcobinamide-phosphate guanylyltransferase: cobU.
  7,8-Dihydroneopterin => 6-(Hydroxymethyl)-7,8-dihydropterin. 7,8-Dihydroneopterin <=> Glycolaldehyde + 6-(Hydroxymethyl)-7,8-dihydropterin (R03504, EC 4.1.2.25). Catalysed by 7,8-dihydroneopterin aldolase/epimerase/oxygenase: folB (N0B28_23980).
  6-(Hydroxymethyl)-7,8-dihydropterin => Dihydropteroate. 6-(Hydroxymethyl)-7,8-dihydropterin + 4-Aminobenzoate <=> Dihydropteroate + H2O (R03066, EC 2.5.1.15). Catalysed by dihydropteroate synthase: folP (N0B28_22530).
  6-Hydroxymethyl-7,8-dihydropterin diphosphate => Dihydropteroate. 6-Hydroxymethyl-7,8-dihydropterin diphosphate + 4-Aminobenzoate <=> Diphosphate + Dihydropteroate (R03067, EC 2.5.1.15). Catalysed by dihydropteroate synthase: folP.
  Pantetheine 4'-phosphate => Dephospho-CoA. ATP + Pantetheine 4'-phosphate <=> Diphosphate + Dephospho-CoA (R03035, EC 2.7.7.3). Catalysed by pantetheine-phosphate adenylyltransferase: coaD (N0B28_24785).
  L-Glutamine => Carbamoyl phosphate. 2 ATP + L-Glutamine + HCO3- + H2O <=> 2 ADP + Orthophosphate + L-Glutamate + Carbamoyl phosphate (R00575, EC 6.3.5.5). Catalysed by carbamoyl-phosphate synthase large subunit: carB (N0B28_22560); carbamoyl-phosphate synthase small subunit: carA (N0B28_22565).
  Orotate + 5-Phospho-alpha-D-ribose 1-diphosphate => Orotidine 5'-phosphate. Orotidine 5'-phosphate + Diphosphate <=> Orotate + 5-Phospho-alpha-D-ribose 1-diphosphate (R01870, EC 2.4.2.10). Catalysed by orotate phosphoribosyltransferase: pyrE (N0B28_25690).
  Orotidine 5'-phosphate => UMP. Orotidine 5'-phosphate <=> UMP + CO2 (R00965, EC 4.1.1.23). Catalysed by orotidine-5'-phosphate decarboxylase: pyrF (N0B28_19140).
  7,8-Diaminononanoate => Dethiobiotin. ATP + 7,8-Diaminononanoate + CO2 <=> ADP + Orthophosphate + Dethiobiotin (R03182, EC 6.3.3.3). Catalysed by dethiobiotin synthetase: bioD (N0B28_24130).
  (R)-Pantoate + beta-Alanine => Pantothenate. ATP + (R)-Pantoate + beta-Alanine <=> AMP + Diphosphate + Pantothenate (R02473, EC 6.3.2.1). Catalysed by pantoate--beta-alanine ligase: panC (N0B28_22430).
  (8S)-3',8-Cyclo-7,8-dihydroguanosine 5'-triphosphate => Precursor Z. (8S)-3',8-Cyclo-7,8-dihydroguanosine 5'-triphosphate + H2O <=> Precursor Z + Diphosphate (R11372, EC 4.6.1.17). Catalysed by cyclic pyranopterin monophosphate synthase: moaC (N0B28_21615).
  Precursor Z => Molybdopterin. Precursor Z + 2 Thiocarboxy-[sulfur-carrier protein] <=> Molybdopterin + 2 Sulfur-carrier protein (R09395, EC 2.8.1.12). Catalysed by molybdopterin synthase catalytic subunit: moaE (N0B28_21605).
  Molybdopterin => Adenylated molybdopterin. ATP + Molybdopterin <=> Diphosphate + Adenylated molybdopterin (R09726, EC 2.7.7.75). Catalysed by molybdopterin adenylyltransferase: moaB (N0B28_18055).
  8-Amino-7-(carboxyamino)nonanoate => Dethiobiotin. 8-Amino-7-(carboxyamino)nonanoate + ATP <=> Dethiobiotin + ADP + Orthophosphate (R12934, EC 6.3.3.3). Catalysed by dethiobiotin synthetase: bioD.
  N6-(1,2-Dicarboxyethyl)-AMP => AMP. N6-(1,2-Dicarboxyethyl)-AMP <=> Fumarate + AMP (R01083, EC 4.3.2.2). Catalysed by adenylosuccinate lyase: purB (N0B28_16430).
  5,10-Methylenetetrahydrofolate <=> 5,10-Methenyltetrahydrofolate. 5,10-Methylenetetrahydrofolate + NADP+ <=> 5,10-Methenyltetrahydrofolate + NADPH (R01220, EC 1.5.1.5). Catalysed by methylenetetrahydrofolate dehydrogenase (NADP+) / methenyltetrahydrofolate cyclohydrolase: folD (N0B28_17620).
  5,10-Methenyltetrahydrofolate <=> 10-Formyltetrahydrofolate. 5,10-Methenyltetrahydrofolate + H2O <=> 10-Formyltetrahydrofolate + H+ (R01655, EC 3.5.4.9). Catalysed by methylenetetrahydrofolate dehydrogenase (NADP+) / methenyltetrahydrofolate cyclohydrolase: folD.
  Chorismate => 4-Amino-4-deoxychorismate. Chorismate + L-Glutamine <=> 4-Amino-4-deoxychorismate + L-Glutamate (R01716, EC 2.6.1.85). Catalysed by para-aminobenzoate synthetase component I: pabB (N0B28_09140).
  4-Amino-4-deoxychorismate => 4-Aminobenzoate. 4-Amino-4-deoxychorismate <=> 4-Aminobenzoate + Pyruvate (R05553, EC 4.1.3.38). Catalysed by 4-amino-4-deoxychorismate lyase: pabC (N0B28_18695).
  Phylloquinone => Phylloquinol. Phylloquinone + NADH + H+ <=> Phylloquinol + NAD+ (R03816, EC 1.6.5.2). Catalysed by NAD(P)H dehydrogenase (quinone): wrbA (N0B28_19860).
  Heme => Heme O. Heme + H2O + trans,trans-Farnesyl diphosphate <=> Heme O + Diphosphate (R07411, EC 2.5.1.141). Catalysed by heme o synthase: cyoE (N0B28_00300), cyoE (N0B28_04535).
  7,8-Dihydroneopterin 3'-triphosphate => 6-Pyruvoyltetrahydropterin. 7,8-Dihydroneopterin 3'-triphosphate <=> 6-Pyruvoyltetrahydropterin + Triphosphate (R04286, EC 4.2.3.12). Catalysed by 6-pyruvoyltetrahydropterin/6-carboxytetrahydropterin synthase: queD (N0B28_09625).
  Menaquinone => Menaquinol. Menaquinone + H+ + NADH <=> Menaquinol + NAD+ (R02964, EC 1.6.5.2). Catalysed by NAD(P)H dehydrogenase (quinone): wrbA.
  Enzyme N6-(dihydrolipoyl)lysine <=> Enzyme N6-(lipoyl)lysine. Enzyme N6-(dihydrolipoyl)lysine + NAD+ <=> Enzyme N6-(lipoyl)lysine + NADH + H+ (R07618, EC 1.8.1.4). Catalysed by dihydrolipoyl dehydrogenase: lpdA (N0B28_07725), lpdA (N0B28_08845), lpdA (N0B28_26120).
  L-Methionine => S-Adenosyl-L-methionine. Orthophosphate + Diphosphate + S-Adenosyl-L-methionine <=> ATP + L-Methionine + H2O (R00177, EC 2.5.1.6). Catalysed by S-adenosylmethionine synthetase: metK (N0B28_01975).
  Nicotinate => Nicotinate D-ribonucleotide. Nicotinate D-ribonucleotide + Diphosphate + ADP + Orthophosphate <=> Nicotinate + 5-Phospho-alpha-D-ribose 1-diphosphate + ATP + H2O + H+ (R01724, EC 6.3.4.21). Catalysed by nicotinate phosphoribosyltransferase: pncB (N0B28_02440).
  Reduced FMN => Dimethylbenzimidazole. Reduced FMN + Oxygen <=> Dimethylbenzimidazole + D-Erythrose 4-phosphate + H2O (R09083, EC 1.13.11.79). Catalysed by 5,6-dimethylbenzimidazole synthase: bluB (N0B28_19720).

Other genes on the map
  folK (N0B28_22420): 2-amino-4-hydroxy-6-hydroxymethyldihydropteridine diphosphokinase [K00950; EC 2.7.6.3]
  folK (N0B28_23975): 2-amino-4-hydroxy-6-hydroxymethyldihydropteridine diphosphokinase [K00950; EC 2.7.6.3]

The pathway described above: Biosynthesis of cofactors - Pseudomonas sp. SD17-1
KEGG pathway psdd01240
Class: Pathway map

Modules complete in this genome
  Adenine ribonucleotide biosynthesis, IMP => ADP,ATP (M00049)
  Glutathione biosynthesis, glutamate => glutathione (M00118)
  Pimeloyl-ACP biosynthesis, BioC-BioH pathway, malonyl-ACP => pimeloyl-ACP (M00572)
